# Nucleotide metabolism - Nanorana parkeri (Xizang Plateau frog)
KEGG pathway npr01232
Organism: Nanorana parkeri (Xizang Plateau frog) (Eukaryotes > Animals > Amphibians > Anura)
Derived from the reference map by orthology, which does not show that the pathway is active here.
Class: Pathway map

Deoxyribonucleotide biosynthesis, ADP/GDP/CDP/UDP => dATP/dGTP/dCTP/dUTP (module M00053, complete in this genome)
Step 1: ADP => dADP. dADP + Thioredoxin disulfide + H2O <=> Thioredoxin + ADP (R02017, EC 1.17.4.1). Catalysed by ribonucleoside-diphosphate reductase subunit M1: RRM1 (108803090); ribonucleoside-diphosphate reductase subunit M2: RRM2B (108789065), RRM2 (108789865).
Step 2: dADP <=> dATP. ATP + dADP <=> ADP + dATP (R01137, EC 2.7.4.6). Catalysed by nucleoside-diphosphate kinase: NME3 (108783719), NME7 (108787689), 108789170, NME6 (108790472), NME4 (108791060); adenylate/nucleoside-diphosphate kinase: AK9 (108802107).
Step 3: New starting compound: GDP => dGDP. dGDP + Thioredoxin disulfide + H2O <=> GDP + Thioredoxin (R02019, EC 1.17.4.1). Catalysed by ribonucleoside-diphosphate reductase subunit M1: RRM1; ribonucleoside-diphosphate reductase subunit M2: RRM2B, RRM2.
Step 4: dGDP <=> dGTP. ATP + dGDP <=> ADP + dGTP (R01857, EC 2.7.4.6). Catalysed by nucleoside-diphosphate kinase: NME3, NME7, 108789170, NME6, NME4; adenylate/nucleoside-diphosphate kinase: AK9.
Step 5: New starting compound: CDP => dCDP. dCDP + Thioredoxin disulfide + H2O <=> Thioredoxin + CDP (R02024, EC 1.17.4.1). Catalysed by ribonucleoside-diphosphate reductase subunit M1: RRM1; ribonucleoside-diphosphate reductase subunit M2: RRM2B, RRM2.
Step 6: dCDP <=> dCTP. ATP + dCDP <=> ADP + dCTP (R02326, EC 2.7.4.6). Catalysed by nucleoside-diphosphate kinase: NME3, NME7, 108789170, NME6, NME4; adenylate/nucleoside-diphosphate kinase: AK9.
Step 7: New starting compound: UDP <=> dUDP. dUDP + Thioredoxin disulfide + H2O <=> Thioredoxin + UDP (R02018, EC 1.17.4.1). Catalysed by ribonucleoside-diphosphate reductase subunit M1: RRM1; ribonucleoside-diphosphate reductase subunit M2: RRM2B, RRM2.
Step 8: dUDP <=> dUTP. ATP + dUDP <=> ADP + dUTP (R02331, EC 2.7.4.6). Catalysed by nucleoside-diphosphate kinase: NME3, NME7, 108789170, NME6, NME4; adenylate/nucleoside-diphosphate kinase: AK9.

Adenine ribonucleotide degradation, AMP => Urate (module M00958, complete in this genome)
Step 1: AMP => IMP. AMP + H2O <=> IMP + Ammonia (R00181, EC 3.5.4.6). Catalysed by AMP deaminase: AMPD3 (108786202), AMPD2 (108795707), AMPD1 (108799546).
Step 2: IMP => Inosine. IMP + H2O <=> Inosine + Orthophosphate (R01126, EC 3.1.3.5). Catalysed by 5'-nucleotidase: NT5C2 (108784577), 108785585, 108788735, 108789789, NT5C1A (108796251), 108800641; 5'-nucleotidase: NT5E (108795827).
Step 3: From the substrate of step 1: AMP => Adenosine. AMP + H2O <=> Adenosine + Orthophosphate (R00183, EC 3.1.3.5). Catalysed by 5'-nucleotidase: NT5C2, 108785585, 108788735, 108789789, NT5C1A, 108800641; 5'-nucleotidase: NT5E.
Step 4: Adenosine => Inosine. Adenosine + H2O <=> Inosine + Ammonia (R01560, EC 3.5.4.4). Catalysed by adenosine deaminase: ADA (108802936); purine-nucleoside/S-methyl-5'-thioadenosine phosphorylase / adenosine deaminase: LACC1 (108787139); adenosine deaminase CECR1: ADA2 (108791582).
Step 5: Inosine <=> Hypoxanthine. Inosine + Orthophosphate <=> Hypoxanthine + alpha-D-Ribose 1-phosphate (R01863, EC 2.4.2.1). Catalysed by purine-nucleoside phosphorylase: 108787008, PNP (108788444); purine-nucleoside/S-methyl-5'-thioadenosine phosphorylase / adenosine deaminase: LACC1.
Step 6: Hypoxanthine => Xanthine. Hypoxanthine + NAD+ + H2O <=> Xanthine + NADH + H+ (R01768, EC 1.17.1.4). Catalysed by xanthine dehydrogenase/oxidase: XDH (108796807). Alternatively: Hypoxanthine + Oxygen + H2O <=> Xanthine + Hydrogen peroxide (R01769, EC 1.17.3.2). Catalysed by xanthine dehydrogenase/oxidase: XDH.
Step 7: Xanthine => Urate. Xanthine + NAD+ + H2O <=> Urate + NADH + H+ (R02103, EC 1.17.1.4). Catalysed by xanthine dehydrogenase/oxidase: XDH. Alternatively: Xanthine + H2O + Oxygen <=> Urate + Hydrogen peroxide (R02107, EC 1.17.3.2). Catalysed by xanthine dehydrogenase/oxidase: XDH.

Pyrimidine deoxyribonucleotide biosynthesis, UDP => dTTP (module M00938, complete in this genome)
Step 1: UDP <=> dUDP. Reaction R02018 (RRM1, RRM2B, RRM2), as in step 7 of module M00053.
Step 2: dUDP <=> dUTP. Reaction R02331 (NME3, NME7, 108789170, NME6, NME4, AK9), as in step 8 of module M00053.
Step 3: dUTP => dUMP. dUTP + H2O <=> dUMP + Diphosphate (R02100, EC 3.6.1.23). Catalysed by dUTP diphosphatase: DUT (108799218).
Step 4: dUMP => dTMP. dUMP + 5,10-Methylenetetrahydrofolate <=> Dihydrofolate + dTMP (R02101, EC 2.1.1.45). Catalysed by thymidylate synthase: TYMS (108797179).
Step 5: dTMP => dTDP. ATP + dTMP <=> ADP + dTDP (R02094, EC 2.7.4.9). Catalysed by dTMP kinase: DTYMK (108793037).
Step 6: dTDP <=> dTTP. ATP + dTDP <=> ADP + dTTP (R02093, EC 2.7.4.6). Catalysed by nucleoside-diphosphate kinase: NME3, NME7, 108789170, NME6, NME4; adenylate/nucleoside-diphosphate kinase: AK9.

Adenine ribonucleotide biosynthesis, IMP => ADP,ATP (module M00049, complete in this genome)
Step 1: IMP => N6-(1,2-Dicarboxyethyl)-AMP. GTP + IMP + L-Aspartate <=> GDP + Orthophosphate + N6-(1,2-Dicarboxyethyl)-AMP (R01135, EC 6.3.4.4). Catalysed by adenylosuccinate synthase: ADSS1 (108786797).
Step 2: N6-(1,2-Dicarboxyethyl)-AMP => AMP. N6-(1,2-Dicarboxyethyl)-AMP <=> Fumarate + AMP (R01083, EC 4.3.2.2). Catalysed by adenylosuccinate lyase: ADSL (108794682).
Step 3: AMP <=> ADP. ATP + AMP <=> 2 ADP (R00127, EC 2.7.4.3). Catalysed by adenylate kinase: AK7 (108786867), AK5 (108789782), AK4 (108792333), AK2 (108793535), AK8 (108794674), 108799339, AK1 (108799346); adenylate kinase: AK6 (108794211); adenylate/nucleoside-diphosphate kinase: AK9. Alternatively: Nucleoside triphosphate + AMP <=> NDP + ADP (R00333, EC 2.7.4.10). Catalysed by nucleoside-triphosphate--adenylate kinase: AK3 (108791539).
Step 4: ADP <=> ATP. ATP + NDP <=> ADP + Nucleoside triphosphate (R00331, EC 2.7.4.6). Catalysed by nucleoside-diphosphate kinase: NME3, NME7, 108789170, NME6, NME4; adenylate/nucleoside-diphosphate kinase: AK9.

Guanine ribonucleotide biosynthesis, IMP => GDP,GTP (module M00050, complete in this genome)
Step 1: IMP => Xanthosine 5'-phosphate. IMP + NAD+ + H2O <=> Xanthosine 5'-phosphate + NADH + H+ (R01130, EC 1.1.1.205). Catalysed by IMP dehydrogenase: 108790473, IMPDH2 (108804408).
Step 2: Xanthosine 5'-phosphate => GMP. ATP + Xanthosine 5'-phosphate + Ammonia <=> AMP + Diphosphate + GMP (R01230, EC 6.3.5.2). Catalysed by GMP synthase (glutamine-hydrolysing): GMPS (108787468). Alternatively: ATP + Xanthosine 5'-phosphate + L-Glutamine + H2O <=> AMP + Diphosphate + GMP + L-Glutamate (R01231, EC 6.3.5.2). Catalysed by GMP synthase (glutamine-hydrolysing): GMPS.
Step 3: GMP <=> GDP. ATP + GMP <=> ADP + GDP (R00332, EC 2.7.4.8). Catalysed by guanylate kinase: GUK1 (108788791).
Step 4: GDP <=> GTP. ATP + GDP <=> ADP + GTP (R00330, EC 2.7.4.6). Catalysed by nucleoside-diphosphate kinase: NME3, NME7, 108789170, NME6, NME4; adenylate/nucleoside-diphosphate kinase: AK9.

Pyrimidine ribonucleotide biosynthesis, UMP => UDP/UTP,CDP/CTP (module M00052, complete in this genome)
Step 1: UMP <=> UDP. ATP + UMP <=> ADP + UDP (R00158, EC 2.7.4.14). Catalysed by UMP-CMP kinase: CMPK1 (108784266); UMP-CMP kinase 2, mitochondrial: CMPK2 (108788005).
Step 2: UDP <=> UTP. ATP + UDP <=> ADP + UTP (R00156, EC 2.7.4.6). Catalysed by nucleoside-diphosphate kinase: NME3, NME7, 108789170, NME6, NME4; adenylate/nucleoside-diphosphate kinase: AK9.
Step 3: UTP => CTP. ATP + UTP + Ammonia <=> ADP + Orthophosphate + CTP (R00571, EC 6.3.4.2). Catalysed by CTP synthase: 108786633. Alternatively: ATP + UTP + L-Glutamine + H2O <=> ADP + Orthophosphate + CTP + L-Glutamate (R00573, EC 6.3.4.2). Catalysed by CTP synthase: 108786633.
Step 4: CTP <=> CDP. ATP + CDP <=> ADP + CTP (R00570, EC 2.7.4.6). Catalysed by nucleoside-diphosphate kinase: NME3, NME7, 108789170, NME6, NME4; adenylate/nucleoside-diphosphate kinase: AK9.

Guanine ribonucleotide degradation, GMP => Urate (module M00959, complete in this genome)
Step 1: GMP => Guanosine. GMP + H2O <=> Guanosine + Orthophosphate (R01227, EC 3.1.3.5). Catalysed by 5'-nucleotidase: NT5C2, 108785585, 108788735, 108789789, NT5C1A, 108800641; 5'-nucleotidase: NT5E.
Step 2: Guanosine <=> Guanine. Guanosine + Orthophosphate <=> Guanine + alpha-D-Ribose 1-phosphate (R02147, EC 2.4.2.1). Catalysed by purine-nucleoside phosphorylase: 108787008, PNP; purine-nucleoside/S-methyl-5'-thioadenosine phosphorylase / adenosine deaminase: LACC1.
Step 3: Guanine => Xanthine. Guanine + H2O <=> Xanthine + Ammonia (R01676, EC 3.5.4.3). Catalysed by guanine deaminase: GDA (108791709).
Step 4: Xanthine => Urate. Reaction R02103 (XDH), as in step 7 of module M00958. Alternatively: Reaction R02107 (XDH), as in step 7 of module M00958.

Further reactions
  ADP => AMP. ADP + H2O <=> AMP + Orthophosphate (R00122, EC 3.6.1.5). Catalysed by apyrase: 108787246, 108787250, ENTPD1 (108788349), ENTPD3 (108792068).
  Adenine <=> AMP. AMP + Diphosphate <=> Adenine + 5-Phospho-alpha-D-ribose 1-diphosphate (R00190, EC 2.4.2.7). Catalysed by adenine phosphoribosyltransferase: APRT (108787729).
  Hypoxanthine => IMP. IMP + Diphosphate <=> Hypoxanthine + 5-Phospho-alpha-D-ribose 1-diphosphate (R01132, EC 2.4.2.8). Catalysed by hypoxanthine phosphoribosyltransferase: HPRT1 (108794368).
  GDP => GMP. GDP + H2O <=> GMP + Orthophosphate (R00328, EC 3.6.1.5, 3.6.1.6). Catalysed by apyrase: 108787246, 108787250, ENTPD1, ENTPD3; ectonucleoside triphosphate diphosphohydrolase 5/6: ENTPD6 (108801077), ENTPD5 (108802467); soluble calcium-activated nucleotidase 1: CANT1 (108796391); ectonucleoside triphosphate diphosphohydrolase 4: ENTPD4 (108792480).
  GMP => IMP. IMP + Ammonia + NADP+ <=> GMP + NADPH + H+ (R01134, EC 1.7.1.7). Catalysed by GMP reductase: GMPR2 (108787184), 108802680.
  Deoxyguanosine => dGMP. ATP + Deoxyguanosine <=> ADP + dGMP (R01967, EC 2.7.1.113). Catalysed by deoxycitidine/deoxyadenosine/deoxyguanosine kinase: DCK (108784695), 108797251; deoxyguanosine kinase: 108789617.
  dGMP => Deoxyguanosine. dGMP + H2O <=> Deoxyguanosine + Orthophosphate (R01968, EC 3.1.3.5, 3.1.3.89). Catalysed by 5'-nucleotidase: NT5C2, 108785585, 108788735, 108789789, NT5C1A, 108800641; 5'-deoxynucleotidase: HDDC2 (108792921); 5'-nucleotidase: NT5E.
  Deoxyguanosine <=> Guanine. Deoxyguanosine + Orthophosphate <=> Guanine + 2-Deoxy-D-ribose 1-phosphate (R01969, EC 2.4.2.1). Catalysed by purine-nucleoside phosphorylase: 108787008, PNP.
  Guanine => GMP. GMP + Diphosphate <=> Guanine + 5-Phospho-alpha-D-ribose 1-diphosphate (R01229, EC 2.4.2.8). Catalysed by hypoxanthine phosphoribosyltransferase: HPRT1.
  dGMP <=> dGDP. ATP + dGMP <=> ADP + dGDP (R02090, EC 2.7.4.8). Catalysed by guanylate kinase: GUK1.
  CDP => CMP. CDP + H2O <=> CMP + Orthophosphate (R00514, EC 3.6.1.5). Catalysed by apyrase: 108787246, 108787250, ENTPD1, ENTPD3.
  UMP => Uridine. UMP + H2O <=> Uridine + Orthophosphate (R00963, EC 3.1.3.5). Catalysed by 5'-nucleotidase: NT5C2, 108785585, 108788735, 108789789, NT5C1A, 108800641; 5'-nucleotidase: NT5E.
  Uridine => UMP. ATP + Uridine <=> ADP + UMP (R00964, EC 2.7.1.48). Catalysed by uridine kinase: UCKL1 (108789683), UCK1 (108794309), UCK2 (108798621).
  Uridine => UMP. GTP + Uridine <=> GDP + UMP (R00968, EC 2.7.1.48). Catalysed by uridine kinase: UCKL1, UCK1, UCK2.
  Uridine <=> Uracil. Uridine + Orthophosphate <=> Uracil + alpha-D-Ribose 1-phosphate (R01876, EC 2.4.2.3). Catalysed by uridine phosphorylase: UPP2 (108784370), 108796610.
  CMP => Cytidine. CMP + H2O <=> Cytidine + Orthophosphate (R00511, EC 3.1.3.5, 3.1.3.91). Catalysed by 5'-nucleotidase: NT5C2, 108785585, 108788735, 108789789, NT5C1A, 108800641; 5'-nucleotidase: NT5E; 7-methylguanosine nucleotidase: NT5C3B (108787128), NT5C3A (108799551).
  Cytidine => CMP. ATP + Cytidine <=> ADP + CMP (R00513, EC 2.7.1.48). Catalysed by uridine kinase: UCKL1, UCK1, UCK2.
  CMP <=> CDP. ATP + CMP <=> ADP + CDP (R00512, EC 2.7.4.14). Catalysed by UMP-CMP kinase: CMPK1; UMP-CMP kinase 2, mitochondrial: CMPK2.
  Cytidine => CMP. GTP + Cytidine <=> GDP + CMP (R00517, EC 2.7.1.48). Catalysed by uridine kinase: UCKL1, UCK1, UCK2.
  Cytidine => Uridine. Cytidine + H2O <=> Uridine + Ammonia (R01878, EC 3.5.4.5). Catalysed by cytidine deaminase: CDA (108802596).
  dCTP => dCMP. dCTP + H2O <=> dCMP + Diphosphate (R01668, EC 3.6.1.12). Catalysed by dCTP diphosphatase: DCTPP1 (108803495).
  dCMP => dUMP. dCMP + H2O <=> dUMP + Ammonia (R01663, EC 3.5.4.12). Catalysed by dCMP deaminase: DCTD (108804464).
  dUMP => dUDP. ATP + dUMP <=> ADP + dUDP (R02098, EC 2.7.4.9). Catalysed by dTMP kinase: DTYMK.
  dUMP => Deoxyuridine. dUMP + H2O <=> Deoxyuridine + Orthophosphate (R02102, EC 3.1.3.5, 3.1.3.89). Catalysed by 5'-nucleotidase: NT5C2, 108785585, 108788735, 108789789, NT5C1A, 108800641; 5'-deoxynucleotidase: HDDC2; 5'-nucleotidase: NT5E.
  Deoxyuridine => dUMP. ATP + Deoxyuridine <=> ADP + dUMP (R02099, EC 2.7.1.21). Catalysed by thymidine kinase: TK2 (108795236), TK1 (108800852).
  dCMP => Deoxycytidine. dCMP + H2O <=> Deoxycytidine + Orthophosphate (R01664, EC 3.1.3.5, 3.1.3.89). Catalysed by 5'-nucleotidase: NT5C2, 108785585, 108788735, 108789789, NT5C1A, 108800641; 5'-deoxynucleotidase: HDDC2; 5'-nucleotidase: NT5E.
  Deoxycytidine => dCMP. ATP + Deoxycytidine <=> ADP + dCMP (R01666, EC 2.7.1.74). Catalysed by deoxycitidine/deoxyadenosine/deoxyguanosine kinase: DCK, 108797251.
  dCMP <=> dCDP. ATP + dCMP <=> ADP + dCDP (R01665, EC 2.7.4.14). Catalysed by UMP-CMP kinase: CMPK1; UMP-CMP kinase 2, mitochondrial: CMPK2.
  Deoxycytidine => Deoxyuridine. Deoxycytidine + H2O <=> Deoxyuridine + Ammonia (R02485, EC 3.5.4.5). Catalysed by cytidine deaminase: CDA.
  dTMP => Thymidine. dTMP + H2O <=> Thymidine + Orthophosphate (R01569, EC 3.1.3.5, 3.1.3.89). Catalysed by 5'-nucleotidase: NT5C2, 108785585, 108788735, 108789789, NT5C1A, 108800641; 5'-deoxynucleotidase: HDDC2; 5'-nucleotidase: NT5E.
  Thymidine => dTMP. ATP + Thymidine <=> ADP + dTMP (R01567, EC 2.7.1.21). Catalysed by thymidine kinase: TK2, TK1.
  Thymidine <=> Thymine. Thymidine + Orthophosphate <=> Thymine + 2-Deoxy-D-ribose 1-phosphate (R01570, EC 2.4.2.4). Catalysed by thymidine phosphorylase: TYMP (108790467).
  dTDP => dTMP. dTDP + H2O <=> dTMP + Orthophosphate (R02092, EC 3.6.1.5). Catalysed by apyrase: 108787246, 108787250, ENTPD1, ENTPD3.
  dTTP => dTDP. dTTP + H2O <=> dTDP + Orthophosphate (R02095, EC 3.6.1.5). Catalysed by apyrase: 108787246, 108787250, ENTPD1, ENTPD3.
  dTTP => dTMP. dTTP + H2O <=> dTMP + Diphosphate (R11323, EC 3.6.1.9, 3.6.1.-). Catalysed by ectonucleotide pyrophosphatase/phosphodiesterase family member 1/3: ENPP1 (108796226), ENPP3 (108796231); putative bifunctional nucleoside triphosphate pyrophosphatase / methyltransferase: ASMTL (108790889).
  Adenosine <=> AMP. ATP + Adenosine <=> ADP + AMP (R00185, EC 2.7.1.20). Catalysed by adenosine kinase: ADK (108797657).
  Adenosine <=> Adenine. Adenosine + Orthophosphate <=> Adenine + alpha-D-Ribose 1-phosphate (R01561, EC 2.4.2.1). Catalysed by purine-nucleoside phosphorylase: 108787008, PNP; purine-nucleoside/S-methyl-5'-thioadenosine phosphorylase / adenosine deaminase: LACC1.
  Xanthine => Xanthosine 5'-phosphate. Xanthosine 5'-phosphate + Diphosphate <=> Xanthine + 5-Phospho-alpha-D-ribose 1-diphosphate (R02142, EC 2.4.2.8). Catalysed by hypoxanthine phosphoribosyltransferase: HPRT1.
  Xanthosine 5'-phosphate => Xanthosine. Xanthosine 5'-phosphate + H2O <=> Xanthosine + Orthophosphate (R02719, EC 3.1.3.5). Catalysed by 5'-nucleotidase: NT5C2, 108785585, 108788735, 108789789, NT5C1A, 108800641; 5'-nucleotidase: NT5E.
  Xanthosine <=> Xanthine. Xanthosine + Orthophosphate <=> Xanthine + alpha-D-Ribose 1-phosphate (R02297, EC 2.4.2.1). Catalysed by purine-nucleoside phosphorylase: 108787008, PNP.
  ATP => ADP. ATP + H2O <=> ADP + Orthophosphate (R00086, EC 3.6.1.15, 3.6.1.5, 3.6.1.-). Catalysed by adenosinetriphosphatase: ENTPD2 (108797124); apyrase: 108787246, 108787250, ENTPD1, ENTPD3; nucleoside-triphosphatase: NTPCR (108801483).
  ATP => AMP. ATP + H2O <=> AMP + Diphosphate (R00087, EC 3.6.1.9). Catalysed by ectonucleotide pyrophosphatase/phosphodiesterase family member 1/3: ENPP1, ENPP3.
  GTP => GDP. GTP + H2O <=> GDP + Orthophosphate (R00335, EC 3.6.1.5). Catalysed by apyrase: 108787246, 108787250, ENTPD1, ENTPD3.
  GTP => GMP. GTP + H2O <=> GMP + Diphosphate (R00426, EC 3.6.1.9). Catalysed by ectonucleotide pyrophosphatase/phosphodiesterase family member 1/3: ENPP1, ENPP3.
  UTP => UDP. UTP + H2O <=> UDP + Orthophosphate (R00159, EC 3.6.1.5). Catalysed by apyrase: 108787246, 108787250, ENTPD1, ENTPD3.
  UTP => UMP. UTP + H2O <=> UMP + Diphosphate (R00662, EC 3.6.1.9, 3.6.1.-). Catalysed by ectonucleotide pyrophosphatase/phosphodiesterase family member 1/3: ENPP1, ENPP3; putative bifunctional nucleoside triphosphate pyrophosphatase / methyltransferase: ASMTL.
  CTP => CMP. CTP + H2O <=> CMP + Diphosphate (R00515, EC 3.6.1.9, 3.6.1.-). Catalysed by ectonucleotide pyrophosphatase/phosphodiesterase family member 1/3: ENPP1, ENPP3; putative bifunctional nucleoside triphosphate pyrophosphatase / methyltransferase: ASMTL.
  CTP => CDP. CTP + H2O <=> CDP + Orthophosphate (R00569, EC 3.6.1.5). Catalysed by apyrase: 108787246, 108787250, ENTPD1, ENTPD3.
  XTP => Xanthosine 5'-phosphate. XTP + H2O <=> Xanthosine 5'-phosphate + Diphosphate (R02720, EC 3.6.1.66). Catalysed by XTP/dITP diphosphohydrolase: ITPA (108795561).
  dIDP <=> dITP. ATP + dIDP <=> ADP + dITP (R03530, EC 2.7.4.6). Catalysed by nucleoside-diphosphate kinase: NME3, NME7, 108789170, NME6, NME4; adenylate/nucleoside-diphosphate kinase: AK9.
  dITP => 2'-Deoxyinosine 5'-phosphate. dITP + H2O <=> 2'-Deoxyinosine 5'-phosphate + Diphosphate (R03531, EC 3.6.1.66). Catalysed by XTP/dITP diphosphohydrolase: ITPA.
  2'-Deoxyinosine 5'-phosphate => Deoxyinosine. 2'-Deoxyinosine 5'-phosphate + H2O <=> Deoxyinosine + Orthophosphate (R12958, EC 3.1.3.5, 3.1.3.89). Catalysed by 5'-nucleotidase: NT5C2, 108785585, 108788735, 108789789, NT5C1A, 108800641; 5'-deoxynucleotidase: HDDC2; 5'-nucleotidase: NT5E.
  Deoxyinosine <=> Hypoxanthine. Deoxyinosine + Orthophosphate <=> Hypoxanthine + 2-Deoxy-D-ribose 1-phosphate (R02748, EC 2.4.2.1). Catalysed by purine-nucleoside phosphorylase: 108787008, PNP.
  dIDP => 2'-Deoxyinosine 5'-phosphate. dIDP + H2O <=> 2'-Deoxyinosine 5'-phosphate + Orthophosphate (R10235, EC 3.6.1.64). Catalysed by U8 snoRNA-decapping enzyme: 108784477.
  ITP => IDP. ITP + H2O <=> IDP + Orthophosphate (R00719, EC 3.6.1.5). Catalysed by apyrase: 108787246, 108787250, ENTPD1, ENTPD3.
  IDP <=> ITP. ATP + IDP <=> ADP + ITP (R00722, EC 2.7.4.6). Catalysed by nucleoside-diphosphate kinase: NME3, NME7, 108789170, NME6, NME4; adenylate/nucleoside-diphosphate kinase: AK9.
  IDP => IMP. IDP + H2O <=> IMP + Orthophosphate (R00961, EC 3.6.1.5, 3.6.1.6, 3.6.1.64). Catalysed by apyrase: 108787246, 108787250, ENTPD1, ENTPD3; ectonucleoside triphosphate diphosphohydrolase 5/6: ENTPD6, ENTPD5; soluble calcium-activated nucleotidase 1: CANT1; ectonucleoside triphosphate diphosphohydrolase 4: ENTPD4; U8 snoRNA-decapping enzyme: 108784477.
  dAMP <=> dADP. ATP + dAMP <=> ADP + dADP (R01547, EC 2.7.4.3). Catalysed by adenylate kinase: AK7, AK5, AK4, AK2, AK8, 108799339, AK1; adenylate kinase: AK6; adenylate/nucleoside-diphosphate kinase: AK9.
  dAMP => Deoxyadenosine. dAMP + H2O <=> Deoxyadenosine + Orthophosphate (R02088, EC 3.1.3.5, 3.1.3.89). Catalysed by 5'-nucleotidase: NT5C2, 108785585, 108788735, 108789789, NT5C1A, 108800641; 5'-deoxynucleotidase: HDDC2; 5'-nucleotidase: NT5E.
  Deoxyadenosine => dAMP. ATP + Deoxyadenosine <=> ADP + dAMP (R02089, EC 2.7.1.76). Catalysed by deoxycitidine/deoxyadenosine/deoxyguanosine kinase: DCK, 108797251.
  Deoxyadenosine => Deoxyinosine. Deoxyadenosine + H2O <=> Deoxyinosine + Ammonia (R02556, EC 3.5.4.4). Catalysed by adenosine deaminase: ADA; adenosine deaminase CECR1: ADA2.
  Deoxyadenosine <=> Adenine. Deoxyadenosine + Orthophosphate <=> Adenine + 2-Deoxy-D-ribose 1-phosphate (R02557, EC 2.4.2.1). Catalysed by purine-nucleoside phosphorylase: 108787008, PNP.

Modules complete in this genome
  Adenine ribonucleotide biosynthesis, IMP => ADP,ATP (M00049)
  Guanine ribonucleotide biosynthesis, IMP => GDP,GTP (M00050)
  Pyrimidine ribonucleotide biosynthesis, UMP => UDP/UTP,CDP/CTP (M00052)
  Deoxyribonucleotide biosynthesis, ADP/GDP/CDP/UDP => dATP/dGTP/dCTP/dUTP (M00053)
  Pyrimidine deoxyribonucleotide biosynthesis, UDP => dTTP (M00938)
  Guanine ribonucleotide degradation, GMP => Urate (M00959)
  Adenine ribonucleotide degradation, AMP => Urate (M00958)
